Model Exported from COBRA Toolbox (VorholtLab/PhyllosphereDynamics): Glycine, serine, alanine, and threonine metabolism
Organism: an organism or community that the file does not name
12 reactions and 18 genes.

1. L-allo-threonine dehydrogenase, EC 1.1.1.381
   L-Allo-threonine + Nicotinamide adenine dinucleotide phosphate <-> L-2-Amino-3-oxobutanoate + H+ + Nicotinamide adenine dinucleotide phosphate - reduced  (cytosol)
   Genes: WP_062442112.1 or WP_062445104.1
   Rhea 30055, 30056; KEGG R10851; MetaNetX MNXR96121

2. Choline dehydrogenase  FAD dependent, EC 1.1.99.1
   Choline + Flavin adenine dinucleotide oxidized -> Betaine aldehyde + Flavin adenine dinucleotide reduced  (cytosol)
   Genes: WP_062440474.1
   MetaNetX MNXR153198

3. Pyruvate dehydrogenase (dihydrolipoamide dehydrogenase) reversible, EC 1.8.1.4
   Dihydrolipoamide + Nicotinamide adenine dinucleotide -> H+ + Lipoamide + Nicotinamide adenine dinucleotide - reduced  (cytosol)
   Genes: WP_062424881.1 or WP_062437403.1
   Rhea 33059, 33060; KEGG R01698; MetaNetX MNXR100066

4. Phosphoglycerate dehydrogenase, EC 1.1.1.95
   3-Phospho-D-glycerate + Nicotinamide adenine dinucleotide -> 3-Phosphohydroxypyruvate + H+ + Nicotinamide adenine dinucleotide - reduced  (cytosol)
   Genes: WP_062425203.1 or WP_062441307.1 or WP_162236315.1
   Rhea 12641, 12642; KEGG R01513; MetaNetX MNXR102527

5. Phosphoserine transaminase, EC 2.6.1.52
   3-Phosphohydroxypyruvate + L-Glutamate -> 2-Oxoglutarate + O-Phospho-L-serine  (cytosol)
   Genes: WP_062439841.1
   MetaNetX MNXR191167

6. Phosphoserine phosphatase (L-serine), EC 3.1.3.3
   H_2O + O-Phospho-L-serine -> Phosphate + L-Serine  (cytosol)
   Genes: WP_062440637.1 or WP_062442609.1
   MetaNetX MNXR191173

7. Glycine hydroxymethyltransferase, reversible, EC 2.1.2.1
   L-Serine + 5,6,7,8-Tetrahydrofolate <-> Glycine + H_2O + 5,10-Methylenetetrahydrofolate  (cytosol)
   Genes: WP_062443492.1 or WP_062445694.1
   Rhea 15481, 15482; KEGG R00945; MetaNetX MNXR188117

8. Glycine oxidase
   Glycine + H_2O + O_2 -> Glyoxylate + Hydrogen peroxide + H+ + Ammonia  (cytosol)
   Genes: WP_062444276.1
   Rhea 11532, 11533; KEGG R00366; MetaNetX MNXR100352

9. Tetrahydrofolate aminomethyltransferase, EC 2.1.2.10
   H_2O + 5,10-Methenyltetrahydrofolate -> 5-Formyltetrahydrofolate + H+  (cytosol)
   Genes: WP_062443492.1
   Rhea 34767, 34768; KEGG R02300; MetaNetX MNXR153595

10. Aminomethyltransferase, EC 2.1.2.10
   5-Formyltetrahydrofolate + H+ -> H_2O + 5,10-Methenyltetrahydrofolate  (cytosol)
   Genes: WP_062438875.1
   Rhea 34767, 34768; KEGG R02300; MetaNetX MNXR153595

11. Threonine synthase, EC 4.2.3.1
   H_2O + O-Phospho-L-homoserine -> Phosphate + L-Threonine  (cytosol)
   Genes: WP_062438372.1
   Rhea 10840, 10841; KEGG R01466; MetaNetX MNXR104846

12. L-threonine deaminase, EC 4.3.1.19
   L-Threonine -> 2-Oxobutanoate + Ammonium  (cytosol)
   Genes: WP_062425583.1 or WP_062444462.1
   Rhea 22108, 22109; KEGG R00996; MetaNetX MNXR104714

Genes: WP_062442112.1, WP_062445104.1, WP_062440474.1, WP_062438875.1, WP_062443492.1, WP_062445694.1, WP_062444276.1, WP_062424881.1, WP_062437403.1, WP_062425203.1, WP_062441307.1, WP_162236315.1, WP_062439841.1, WP_062440637.1, WP_062442609.1, WP_062425583.1, WP_062444462.1, WP_062438372.1